One subsystem of KBase model GCF_000819565.1, a genome-scale metabolic model of Celeribacter indicus: 14 reactions and 27 genes.
The model file names no subsystems; reactions are grouped by the subsystem or pathway that their identifiers have in BiGG, VMH, KEGG or MetaCyc, so a group may be only a fragment of its pathway.

- 2-Oxoglutarate + L-histidinol-phosphate <-> L-Glutamate + imidazole acetol-phosphate in the cytosol. 5-Amino-2-oxopentanoate:2-oxoglutarate aminotransferase (EC 2.6.1.9), encoded by P73_RS06435 and P73_RS18465.
- H2O + N-Formyl-L-glutamate <-> L-Glutamate + Formate in the cytosol. N-Formyl-L-glutamate amidohydrolase (EC 3.5.1.68), encoded by P73_RS02310.
- ATP + PRPP -> PPi + H+ + Phosphoribosyl-ATP in the cytosol. 1-(5-phospho-D-ribosyl)-ATP:diphosphate phospho-alpha-D-ribosyl-transferase (EC 2.4.2.17), encoded by P73_RS19160 or P73_RS19165.
- H2O + Phosphoribosyl-ATP -> PPi + 2 H+ + Phosphoribosyl-AMP in the cytosol. Phosphoribosyl-ATP pyrophosphohydrolase (EC 3.6.1.31), encoded by P73_RS13120 and P73_RS16295.
- H2O + Phosphoribosyl-AMP <-> phosphoribosylformiminoaicar-phosphate in the cytosol. 1-(5-phospho-D-ribosyl)-AMP 1,6-hydrolase (EC 3.5.4.19), encoded by P73_RS13120 and P73_RS16295.
- H+ + phosphoribosylformiminoaicar-phosphate <-> phosphoribulosylformimino-AICAR-phosphate in the cytosol. N-(5'-Phospho-D-ribosylformimino)-5-amino-1- (5''-phospho-D-ribosyl)-4-imidazolecarboxamide ketol-isomerase (EC 5.3.1.16), encoded by P73_RS16285.
- L-Glutamine + phosphoribulosylformimino-AICAR-phosphate -> L-Glutamate + 2 H+ + D-erythro-imidazol-glycerol-phosphate + AICAR in the cytosol. Imidazole-glycerol-3-phosphate synthase (EC 2.4.2.-, 4.1.3.-, 4.3.2.10), encoded by P73_RS16270 and P73_RS16290.
- D-erythro-imidazol-glycerol-phosphate -> H2O + imidazole acetol-phosphate in the cytosol. D-erythro-1-(Imidazol-4-yl)glycerol 3-phosphate hydro-lyase (EC 4.2.1.19), encoded by P73_RS16265.
- H2O + L-histidinol-phosphate -> Phosphate + L-Histidinol in the cytosol. L-Histidinol-phosphate phosphohydrolase (EC 3.1.3.15), encoded by P73_RS07730 and P73_RS14380.
- NAD + L-Histidinol <-> NADH + H+ + L-Histidinal in the cytosol. L-Histidinol:NAD+ oxidoreductase (EC 1.1.1.23), encoded by P73_RS07195.
- H2O + NAD + L-Histidinal -> NADH + 2 H+ + L-Histidine in the cytosol. L-Histidinal:NAD+ oxidoreductase (EC 1.1.1.23), encoded by P73_RS07195.
- H2O + H+ + 4-Imidazolone-5-propanoate -> N-Formimino-L-glutamate in the cytosol. 4-imidazolone-5-propanoate amidohydrolase (EC 3.5.2.7), encoded by P73_RS20015.
- H2O + NAD + Imidazole acetaldehyde -> NADH + 2 H+ + 4-Imidazoleacetate in the cytosol. Imidazole acetaldehyde:NAD+ oxidoreductase (EC 1.2.1.3), encoded by P73_RS22690 and P73_RS06875 and P73_RS23935 and P73_RS02595 and P73_RS04025 and P73_RS22645 and P73_RS11930 and P73_RS22515 and P73_RS12900 and P73_RS01695 and P73_RS21285.
- H+ + 4-Imidazolone-5-propanoate <-> H2O + Urocanate in the cytosol. 4,5-Dihydro-4-oxo-5-imidazolepropanoate hydro-lyase (EC 4.2.1.49), encoded by P73_RS07045.

Subsystem: Histidine metabolism